One subsystem of lane821s003043_bin.1.s (franciscozorrilla/soil_auxo), a genome-scale metabolic model of an organism or community that the file does not name: 13 reactions and 7 genes.
The model file names no subsystems; reactions are grouped by the subsystem or pathway that their identifiers have in BiGG, VMH, KEGG or MetaCyc, so a group may be only a fragment of its pathway.

reaction | equation | compartment | EC | gene rule | PMID
Adenosylhomocysteinase | S-Adenosyl-L-homocysteine + H2O ⇌ Adenosine + L-Homocysteine | cytosol | 3.3.1.1 | - | -
O-succinylhomoserine lyase (H2S) | Hydrogen sulfide + O-Succinyl-L-homoserine ⇌ H+ + L-Homocysteine + Succinate | cytosol | 2.5.1.-, 2.5.1.48 | NODE_1_length_1164026_cov_983_242877_583 | -
Methionine synthase | 5-Methyltetrahydrofolate + L-Homocysteine → H+ + L-Methionine + 5,6,7,8-Tetrahydrofolate | cytosol | 2.1.1.13 | - | -
Methionine adenosyltransferase | ATP + H2O + L-Methionine → S-Adenosyl-L-methionine + Phosphate + Diphosphate | cytosol | 2.5.1.6 | NODE_1_length_1164026_cov_983_242877_119 | -
Methionine oxidation (spontaneous) | Hydrogen peroxide + L-Methionine → H2O + L-Methionine Sulfoxide | cytosol | - | none (spontaneous) | -
L-methionine-S-oxide reductase | L-Methionine Sulfoxide + Reduced thioredoxin → H2O + L-Methionine + Oxidized thioredoxin | cytosol | 1.8.4.13, 1.8.4.14 | NODE_2_length_616176_cov_1010_765517_477 or NODE_3_length_430301_cov_1120_196463_346 or NODE_8_length_146543_cov_944_587099_134 | -
Methionine oxidation 2 (spontaneous) | Hydrogen peroxide + L-Methionine → H2O + L-methionine-R-sulfoxide | cytosol | - | none (spontaneous) | -
L-methionine-R-sulfoxide reductase | L-methionine-R-sulfoxide + Reduced thioredoxin → H2O + L-Methionine + Oxidized thioredoxin | cytosol | 1.8.4.14 | NODE_2_length_616176_cov_1010_765517_477 or NODE_3_length_430301_cov_1120_196463_346 or NODE_8_length_146543_cov_944_587099_134 | -
Homoserine O trans acetylase | Acetyl-CoA + L-Homoserine → O Acetyl L homoserine + CoA | cytosol | 2.3.1.31 | NODE_1_length_1164026_cov_983_242877_583 | -
O acetylhomoserine  thiol  lyase | O Acetyl L homoserine + Hydrogen sulfide → Acetate + H+ + L-Homocysteine | cytosol | 2.5.1.49 | NODE_1_length_1164026_cov_983_242877_583 | -
Cystathionine g lyase | L-Cystathionine + H2O → 2-Oxobutanoate + L-Cysteine + Ammonium | cytosol | 4.4.1.1 | - | -
O-succinylhomoserine lyase (L-cysteine) | L-Cysteine + O-Succinyl-L-homoserine → L-Cystathionine + H+ + Succinate | cytosol | 2.5.1.48 | NODE_1_length_1164026_cov_983_242877_583 | -
Cystathionine b-lyase | L-Cystathionine + H2O → L-Homocysteine + Ammonium + Pyruvate | cytosol | 4.4.1.8 | NODE_1_length_1164026_cov_983_242877_864 or NODE_2_length_616176_cov_1010_765517_75 | -

Subsystem: Methionine Metabolism